AGORA2 Escherichia coli Envira 10 1: Pentose and glucuronate interconversions
Organism: Escherichia coli Envira 10 1
33 reactions and 50 genes.

1. 2-dehydro-3-deoxy-D-pentonate aldolase
   2-Dehydro-3-deoxy-L-pentonate <-> glycolaldehyde + Pyruvate  (cytosol)
   Genes: WP_001198699.1

2. 2-Dehydro-3-deoxy-D-fuconate glycolaldehyde
   2-Dehydro-3-deoxy-D-fuconate <-> (R)-lactaldehyde + Pyruvate  (cytosol)
   Genes: WP_001198699.1

3. lacaldehyde reductase (R-propane-1,2-diol forming), EC 1.1.1.77
   H+ + (R)-lactaldehyde + NADH <-> (R)-propane-1,2-diol + NAD+  (cytosol)
   Genes: ECENVIRA101_RS18425 or WP_000013588.1

4. Lacaldehyde reductase (R-propane-1,2-diol forming), NADPH, EC 1.1.1.21
   H+ + (R)-lactaldehyde + NADPH <-> (R)-propane-1,2-diol + NADP+  (cytosol)
   Genes: WP_001058807.1

5. arabinose-5-phosphate isomerase, EC 5.3.1.13
   D-ribulose 5-phosphate(2-) <-> D-Arabinose 5-phosphate  (cytosol)
   Genes: ECENVIRA101_RS21205 or ECENVIRA101_RS18675

6. ATP:D-arabinose 5-phosphotransferase
   D-Arabinose + ATP <-> ADP + D-Arabinose 5-phosphate + H+  (cytosol)
   Genes: ECENVIRA101_RS24220

7. L-Arabitol:NAD+ 1-oxidoreductase
   L-arabinitol + NAD+ <-> L-arabinose + H+ + NADH  (cytosol)
   Genes: WP_001058807.1

8. L-arabinitol:NADP oxidoreductase, EC 1.1.1.21
   L-arabinitol + NADP+ <-> L-arabinose + H+ + NADPH  (cytosol)
   Genes: WP_001058807.1

9. L-arabinose isomerase, EC 5.3.1.4
   L-arabinose <-> L-Ribulose  (cytosol)
   Genes: (WP_000151734.1 or ECENVIRA101_RS02520) or (WP_001170701.1 or ECENVIRA101_RS12170 or ECENVIRA101_RS14530)

10. altronate hydrolase, EC 4.2.1.7
   D-Altronate -> 2-Dehydro-3-deoxy-D-gluconate + H2O  (cytosol)
   Genes: ECENVIRA101_RS20660

11. 2-dehydro-3-deoxygluconokinase, EC 2.7.1.178, 2.7.1.45
   2-Dehydro-3-deoxy-D-gluconate + ATP -> 2-Dehydro-3-deoxy-D-gluconate 6-phosphate + ADP + H+  (cytosol)
   Genes: ECENVIRA101_RS22980

12. 2-deoxy-D-gluconate 3-dehydrogenase
   2-Dehydro-3-deoxy-D-gluconate + NAD+ <-> 2,5-Diketo-3-deoxy-D-gluconate + H+ + NADH  (cytosol)
   Genes: ECENVIRA101_RS18670 or WP_000603510.1

13. ATP:D-glucuronate 1-phosphotransferase
   ATP + D-glucuronate <-> 1-Phospho-alpha-D-glucuronate + ADP  (cytosol)
   Genes: WP_000551481.1 or ECENVIRA101_RS18440

14. 2-deoxy-D-gluconate 3-dehydrogenase
   2-Deoxy-D-gluconate + NAD+ <-> 3-Dehydro-2-deoxy-D-gluconate + H+ + NADH  (cytosol)
   Genes: ECENVIRA101_RS18670 or WP_000603510.1

15. D ribose aldose ketose isomerase
   D-ribose <-> D-ribulose  (cytosol)
   Genes: ECENVIRA101_RS09360

16. L-Galactono-1,4-lactone:oxygen 3-oxidoreductase
   L-Galactono-1,4-lactone + O2 <-> L-ascorbate + Hydrogen peroxide + H+  (cytosol)
   Genes: WP_000853970.1

17. D-Galactono-1,4-lactone hydroxyacylhydrolase
   gamma-D-Galactonolactone + H2O <-> D-Galactonate + H+  (cytosol)
   Genes: WP_000635545.1

18. ATP:D-galacturonate 1-phosphotransferase
   ATP + D-Galacturonate <-> ADP + D-Galacturonate 1-phosphate  (cytosol)
   Genes: WP_001295424.1

19. glucuronate isomerase (D-glucuronate), EC 5.3.1.12
   D-glucuronate <-> D-Fructuronate  (cytosol)
   Genes: (ECENVIRA101_RS20665 or WP_000187441.1) or WP_001757488.1

20. Mannonate oxidoreductase, EC 1.1.1.57
   D-Mannonate + NAD+ <-> D-Fructuronate + H+ + NADH  (cytosol)
   Genes: (WP_000848214.1 or WP_000527797.1 or ECENVIRA101_RS03940 or ECENVIRA101_RS01695) or WP_000208220.1

21. glucuronate isomerase (D-galacturonate), EC 5.3.1.12
   D-Galacturonate <-> D-Tagaturonate  (cytosol)
   Genes: (ECENVIRA101_RS20665 or WP_000187441.1) or WP_001757488.1

22. tagaturonate reductase, EC 1.1.1.58
   D-Altronate + NAD+ <-> H+ + NADH + D-Tagaturonate  (cytosol)
   Genes: ECENVIRA101_RS03795 or WP_000854624.1

23. 3-keto-L-gulonate 6-phosphate decarboxylase, EC 4.1.1.85
   3-keto-L-gulonate-6-phosphate + H+ -> CO2 + L-Xylulose 5-phosphate  (cytosol)
   Genes: ECENVIRA101_RS26610

24. L-ribulose-5-phosphate 3-epimerase, EC 5.1.3.22, 5.-.-.-
   L-Ribulose 5-phosphate <-> L-Xylulose 5-phosphate  (cytosol)
   Genes: 1115998.3.4421_38.peg or 1115998.3.5315_37.peg

25. D-mannonate hydrolyase, EC 4.2.1.8
   D-Mannonate -> 2-Dehydro-3-deoxy-D-gluconate + H2O  (cytosol)
   Genes: ECENVIRA101_RS01690 or WP_000438591.1

26. ATP:D-ribulose-5-phosphate 1-phosphotransferase, EC 2.7.1.19
   ATP + D-ribulose 5-phosphate(2-) <-> ADP + H+ + D-Ribulose 1,5-bisphosphate  (cytosol)
   Genes: WP_001274680.1 or ECENVIRA101_RS02135

27. L-ribulose-phosphate 4-epimerase, EC 5.1.3.4
   L-Ribulose 5-phosphate <-> D-xylulose 5-phosphate(2-)  (cytosol)
   Genes: WP_000888668.1 or ECENVIRA101_RS02515

28. Rhamnulokinase, EC 2.7.1.5
   ATP + L-xylulose <-> ADP + H+ + L-Xylulose 1-phosphate  (cytosol)
   Genes: WP_000144052.1 or ECENVIRA101_RS25360

29. UDP-glucose 4,6-hydro-lyase (UDP-4-dehydro-6-deoxy-D-glucose-forming)
   UDPglucose <-> H2O + UDP-4-dehydro-6-deoxy-D-glucose  (cytosol)
   Genes: ECENVIRA101_RS01690 or WP_000438591.1

30. UDPglucoseNAD+ oxidoreductase, EC 1.1.1.22
   H2O + 2 NAD+ + UDPglucose <-> 3 H+ + 2 NADH + UDP-D-glucuronate  (cytosol)
   Genes: WP_000704794.1 or ECENVIRA101_RS14440

31. xylose isomerase, EC 5.3.1.5
   aldehydo-D-xylose <-> D-xylulose  (cytosol)
   Genes: (ECENVIRA101_RS23205 or WP_001149592.1) or (ECENVIRA101_RS25720 or WP_000790009.1)

32. 3-Dehydro-L-gulonate:NAD+ 2-oxidoreductase, EC 1.1.1.130
   3-dehydro-L-gulonate + NADP+ <-> (4R,5S)-4,5,6-trihydroxy-2,3-dioxohexanoate + H+ + NADPH  (cytosol)
   Genes: ECENVIRA101_RS23260 or ECENVIRA101_RS23260

33. 2,3 dioxo-L-gulonate reductase, EC 1.1.1.-
   (4R,5S)-4,5,6-trihydroxy-2,3-dioxohexanoate + H+ + NADH -> 3-dehydro-L-gulonate + NAD+  (cytosol)
   Genes: ECENVIRA101_RS23260 or ECENVIRA101_RS23260

Genes: WP_001198699.1, ECENVIRA101_RS23260, ECENVIRA101_RS21205, ECENVIRA101_RS18675, WP_001058807.1, ECENVIRA101_RS20660, ECENVIRA101_RS24220, WP_000151734.1, ECENVIRA101_RS02520, WP_001170701.1, ECENVIRA101_RS12170, ECENVIRA101_RS14530, ECENVIRA101_RS22980, ECENVIRA101_RS18670, WP_000603510.1, WP_000551481.1, ECENVIRA101_RS18440, ECENVIRA101_RS09360, WP_000853970.1, WP_000635545.1, WP_001295424.1, ECENVIRA101_RS20665, WP_000187441.1, WP_001757488.1, ECENVIRA101_RS26610, ECENVIRA101_RS18425, WP_000013588.1, WP_000848214.1, WP_000527797.1, ECENVIRA101_RS03940, ECENVIRA101_RS01695, WP_000208220.1, ECENVIRA101_RS01690, WP_000438591.1, WP_001274680.1, ECENVIRA101_RS02135, 1115998.3.4421_38.peg, 1115998.3.5315_37.peg, WP_000888668.1, ECENVIRA101_RS02515, WP_000144052.1, ECENVIRA101_RS25360, ECENVIRA101_RS03795, WP_000854624.1, WP_000704794.1, ECENVIRA101_RS14440, ECENVIRA101_RS23205, WP_001149592.1, ECENVIRA101_RS25720, WP_000790009.1